# 2-Oxocarboxylic acid metabolism - Burkholderia sp. THE68
KEGG pathway burt01210
Organism: Burkholderia sp. THE68 (Prokaryotes > Bacteria > Betaproteobacteria > Burkholderia)
The steps and any description are KEGG's general ones. This genome's genes are matched to them by orthology.
Only part of this genome's gene assignments is listed here.
Class: Pathway map

## Valine/isoleucine biosynthesis, pyruvate => valine / 2-oxobutanoate => isoleucine (module M00019, complete in this genome)
1) Pyruvate => (S)-2-Acetolactate. (S)-2-Acetolactate + CO2 <=> 2 Pyruvate (R00226, EC 2.2.1.6). Catalysed by acetolactate synthase I/II/III large subunit: ilvG (BTHE68_25050); acetolactate synthase I/III small subunit: ilvH (BTHE68_16530).
2) (S)-2-Acetolactate <=> 3-Hydroxy-3-methyl-2-oxobutanoic acid (R05071, EC 1.1.1.86). Catalysed by ketol-acid reductoisomerase: ilvC (BTHE68_16520).
3) 3-Hydroxy-3-methyl-2-oxobutanoic acid => (R)-2,3-Dihydroxy-3-methylbutanoate. (R)-2,3-Dihydroxy-3-methylbutanoate + NADP+ <=> 3-Hydroxy-3-methyl-2-oxobutanoic acid + NADPH + H+ (R04440, EC 1.1.1.86). Catalysed by ketol-acid reductoisomerase: ilvC.
Alternative to steps 2-3: (S)-2-Acetolactate => (R)-2,3-Dihydroxy-3-methylbutanoate. (R)-2,3-Dihydroxy-3-methylbutanoate + NADP+ <=> (S)-2-Acetolactate + NADPH + H+ (R04439, EC 1.1.1.86). Catalysed by ketol-acid reductoisomerase: ilvC.
4) (R)-2,3-Dihydroxy-3-methylbutanoate => 3-Methyl-2-oxobutanoic acid. (R)-2,3-Dihydroxy-3-methylbutanoate <=> 3-Methyl-2-oxobutanoic acid + H2O (R04441, EC 4.2.1.9). Catalysed by dihydroxy-acid dehydratase: ilvD_1 (BTHE68_05900), ilvD_3 (BTHE68_55040).
5) 3-Methyl-2-oxobutanoic acid <=> L-Valine. Reaction R01214.
6) New starting compound: 2-Oxobutanoate => (S)-2-Aceto-2-hydroxybutanoate. Pyruvate + 2-Oxobutanoate <=> (S)-2-Aceto-2-hydroxybutanoate + CO2 (R08648, EC 2.2.1.6). Catalysed by acetolactate synthase I/II/III large subunit: ilvG; acetolactate synthase I/III small subunit: ilvH.
7) (S)-2-Aceto-2-hydroxybutanoate <=> (R)-3-Hydroxy-3-methyl-2-oxopentanoate (R05069, EC 1.1.1.86). Catalysed by ketol-acid reductoisomerase: ilvC.
8) (R)-3-Hydroxy-3-methyl-2-oxopentanoate => (R)-2,3-Dihydroxy-3-methylpentanoate. (R)-2,3-Dihydroxy-3-methylpentanoate + NADP+ <=> (R)-3-Hydroxy-3-methyl-2-oxopentanoate + NADPH + H+ (R05068, EC 1.1.1.86). Catalysed by ketol-acid reductoisomerase: ilvC.
9) (R)-2,3-Dihydroxy-3-methylpentanoate => (S)-3-Methyl-2-oxopentanoic acid. (R)-2,3-Dihydroxy-3-methylpentanoate <=> (S)-3-Methyl-2-oxopentanoic acid + H2O (R05070, EC 4.2.1.9). Catalysed by dihydroxy-acid dehydratase: ilvD_1, ilvD_3.
10) (S)-3-Methyl-2-oxopentanoic acid <=> L-Isoleucine. Reaction R02199.

## Citrate cycle, first carbon oxidation, oxaloacetate => 2-oxoglutarate (module M00010, complete in this genome)
1) Oxaloacetate + Acetyl-CoA => Citrate. Citrate + CoA <=> Acetyl-CoA + H2O + Oxaloacetate (R00351, EC 2.3.3.1, 2.3.3.5). Catalysed by citrate synthase: BTHE68_29500; 2-methylcitrate synthase: BTHE68_51430.
2) Citrate => Isocitrate. Citrate <=> cis-Aconitate + H2O (R01325, EC 4.2.1.3). Catalysed by aconitate hydratase 2 / 2-methylisocitrate dehydratase: acnB (BTHE68_46080); aconitate hydratase A / 2-methylisocitrate dehydratase: acnA (BTHE68_27510). Then: Isocitrate <=> cis-Aconitate + H2O (R01900, EC 4.2.1.3). Catalysed by aconitate hydratase 2 / 2-methylisocitrate dehydratase: acnB; aconitate hydratase A / 2-methylisocitrate dehydratase: acnA. Alternatively: Citrate <=> Isocitrate (R01324, EC 4.2.1.3). Catalysed by aconitate hydratase 2 / 2-methylisocitrate dehydratase: acnB; aconitate hydratase A / 2-methylisocitrate dehydratase: acnA.
3) Isocitrate => 2-Oxoglutarate. Isocitrate + NADP+ <=> Oxalosuccinate + NADPH + H+ (R01899, EC 1.1.1.42). Catalysed by isocitrate dehydrogenase: icd (BTHE68_05370), icd2 (BTHE68_39050). Then: Oxalosuccinate <=> 2-Oxoglutarate + CO2 (R00268, EC 1.1.1.42). Catalysed by isocitrate dehydrogenase: icd, icd2. Alternatively: Isocitrate + NADP+ <=> 2-Oxoglutarate + CO2 + NADPH + H+ (R00267, EC 1.1.1.42). Catalysed by isocitrate dehydrogenase: icd, icd2.

## Ornithine biosynthesis, glutamate => ornithine (module M00028, complete in this genome)
1) L-Glutamate => N-Acetyl-L-glutamate. Acetyl-CoA + L-Glutamate <=> CoA + N-Acetyl-L-glutamate (R00259, EC 2.3.1.1). Catalysed by amino-acid N-acetyltransferase: argA (BTHE68_08860).
2) N-Acetyl-L-glutamate => N-Acetyl-L-glutamate 5-phosphate. ATP + N-Acetyl-L-glutamate <=> ADP + N-Acetyl-L-glutamate 5-phosphate (R02649, EC 2.7.2.8). Catalysed by acetylglutamate kinase: argB (BTHE68_00520).
3) N-Acetyl-L-glutamate 5-phosphate => N-Acetyl-L-glutamate 5-semialdehyde. N-Acetyl-L-glutamate 5-semialdehyde + Orthophosphate + NADP+ <=> N-Acetyl-L-glutamate 5-phosphate + NADPH + H+ (R03443, EC 1.2.1.38). Catalysed by N-acetyl-gamma-glutamyl-phosphate reductase: argC (BTHE68_23740).
4) N-Acetyl-L-glutamate 5-semialdehyde => N-Acetylornithine. N-Acetylornithine + 2-Oxoglutarate <=> N-Acetyl-L-glutamate 5-semialdehyde + L-Glutamate (R02283, EC 2.6.1.11). Catalysed by acetylornithine/N-succinyldiaminopimelate aminotransferase: argD (BTHE68_05650).
5) N-Acetylornithine => L-Ornithine. Reaction R00669 or R02282.

## Leucine biosynthesis, 2-oxoisovalerate => 2-oxoisocaproate (module M00432, complete in this genome)
1) 3-Methyl-2-oxobutanoic acid + Acetyl-CoA => alpha-Isopropylmalate. alpha-Isopropylmalate + CoA <=> Acetyl-CoA + 3-Methyl-2-oxobutanoic acid + H2O (R01213, EC 2.3.3.13). Catalysed by 2-isopropylmalate synthase: leuA_1 (BTHE68_02180), leuA_2 (BTHE68_15840), leuA_3 (BTHE68_42380).
2) alpha-Isopropylmalate => (2R,3S)-3-Isopropylmalate. alpha-Isopropylmalate <=> 2-Isopropylmaleate + H2O (R03968, EC 4.2.1.33). Catalysed by 3-isopropylmalate/(R)-2-methylmalate dehydratase large subunit: leuC_1 (BTHE68_27660), leuC_2 (BTHE68_43480), leuC_3 (BTHE68_46540), leuC1 (BTHE68_58300), BTHE68_58970; 3-isopropylmalate/(R)-2-methylmalate dehydratase small subunit: leuD_1 (BTHE68_27670), leuD_2 (BTHE68_43470), leuD_3 (BTHE68_46550), leuD_4 (BTHE68_58290). Then: (2R,3S)-3-Isopropylmalate <=> 2-Isopropylmaleate + H2O (R04001, EC 4.2.1.33). Catalysed by 3-isopropylmalate/(R)-2-methylmalate dehydratase large subunit: leuC_1, leuC_2, leuC_3, leuC1, BTHE68_58970; 3-isopropylmalate/(R)-2-methylmalate dehydratase small subunit: leuD_1, leuD_2, leuD_3, leuD_4.
3) (2R,3S)-3-Isopropylmalate => 4-Methyl-2-oxopentanoate. (2R,3S)-3-Isopropylmalate + NAD+ <=> (2S)-2-Isopropyl-3-oxosuccinate + NADH + H+ (R04426, EC 1.1.1.85). Catalysed by 3-isopropylmalate dehydrogenase: leuB_1 (BTHE68_27680), leuB_2 (BTHE68_43460), BTHE68_62930. Then: 4-Methyl-2-oxopentanoate + CO2 <=> (2S)-2-Isopropyl-3-oxosuccinate (R01652). Non-enzymatic.

## Isoleucine biosynthesis, pyruvate => 2-oxobutanoate (module M00535, partly present)
1) Pyruvate => (R)-2-Methylmalate. Reaction R07399.
2) (R)-2-Methylmalate => 2-Methylmaleate. (R)-2-Methylmalate <=> 2-Methylmaleate + H2O (R03896, EC 4.2.1.35). Catalysed by 3-isopropylmalate/(R)-2-methylmalate dehydratase large subunit: leuC_1, leuC_2, leuC_3, leuC1, BTHE68_58970; 3-isopropylmalate/(R)-2-methylmalate dehydratase small subunit: leuD_1, leuD_2, leuD_3, leuD_4.
3) 2-Methylmaleate => D-erythro-3-Methylmalate. 2-Methylmaleate + H2O <=> D-erythro-3-Methylmalate (R03898, EC 4.2.1.35). Catalysed by 3-isopropylmalate/(R)-2-methylmalate dehydratase large subunit: leuC_1, leuC_2, leuC_3, leuC1, BTHE68_58970; 3-isopropylmalate/(R)-2-methylmalate dehydratase small subunit: leuD_1, leuD_2, leuD_3, leuD_4.
4) D-erythro-3-Methylmalate => 2-Oxobutanoate. 2-Oxobutanoate + CO2 + NADH + H+ <=> D-erythro-3-Methylmalate + NAD+ (R00994, EC 1.1.1.85). Catalysed by 3-isopropylmalate dehydrogenase: leuB_1, leuB_2, BTHE68_62930.

## Further reactions
L-Aspartate => 4-Phospho-L-aspartate. ATP + L-Aspartate <=> ADP + 4-Phospho-L-aspartate (R00480, EC 2.7.2.4). Catalysed by aspartate kinase: ask (BTHE68_16040).
4-Phospho-L-aspartate => L-Aspartate 4-semialdehyde. L-Aspartate 4-semialdehyde + Orthophosphate + NADP+ <=> 4-Phospho-L-aspartate + NADPH + H+ (R02291, EC 1.2.1.11). Catalysed by aspartate-semialdehyde dehydrogenase: asd (BTHE68_27690).
2-Oxoglutarate => Succinyl-CoA. 2-Oxoglutarate + CoA + NAD+ <=> Succinyl-CoA + CO2 + NADH + H+ (R08549, EC 1.2.1.105). Catalysed by 2-oxoglutarate dehydrogenase E1 component: sucA_1 (BTHE68_14980), sucA_2 (BTHE68_64900); dihydrolipoyl dehydrogenase: odhL_1 (BTHE68_14960); 2-oxoglutarate dehydrogenase E2 component (dihydrolipoamide succinyltransferase): sucB (BTHE68_14970).
2-Oxoadipate => Glutaryl-CoA. 2-Oxoadipate + CoA + NAD+ <=> Glutaryl-CoA + CO2 + NADH + H+ (R01933, EC 1.2.1.-). Catalysed by dihydrolipoyl dehydrogenase: odhL_1; 2-oxoglutarate dehydrogenase E2 component (dihydrolipoamide succinyltransferase): sucB.
Pyruvate => Acetyl-CoA. Pyruvate + CoA + NAD+ <=> Acetyl-CoA + CO2 + NADH + H+ (R00209, EC 1.2.1.104). Catalysed by pyruvate dehydrogenase E1 component: BTHE68_35530; dihydrolipoyl dehydrogenase: odhL_1.
3-Methyl-2-oxobutanoic acid => 2-Methylpropanoyl-CoA. 3-Methyl-2-oxobutanoic acid + CoA + NAD+ <=> 2-Methylpropanoyl-CoA + CO2 + NADH + H+ (R01210, EC 1.2.1.25). Catalysed by dihydrolipoyl dehydrogenase: odhL_1.
(S)-3-Methyl-2-oxopentanoic acid => (S)-2-Methylbutanoyl-CoA. (S)-3-Methyl-2-oxopentanoic acid + CoA + NAD+ <=> (S)-2-Methylbutanoyl-CoA + CO2 + NADH + H+ (R03171, EC 1.2.1.25). Catalysed by dihydrolipoyl dehydrogenase: odhL_1.
alpha-Isopropylmalate => (2R,3S)-3-Isopropylmalate. (2R,3S)-3-Isopropylmalate <=> alpha-Isopropylmalate (R10170, EC 4.2.1.33). Catalysed by 3-isopropylmalate/(R)-2-methylmalate dehydratase large subunit: leuC_1, leuC_2, leuC_3, leuC1, BTHE68_58970; 3-isopropylmalate/(R)-2-methylmalate dehydratase small subunit: leuD_1, leuD_2, leuD_3, leuD_4.
(2R,3S)-3-Isopropylmalate => 4-Methyl-2-oxopentanoate. (2R,3S)-3-Isopropylmalate + NAD+ <=> 4-Methyl-2-oxopentanoate + CO2 + NADH + H+ (R10052, EC 1.1.1.85). Catalysed by 3-isopropylmalate dehydrogenase: leuB_1, leuB_2, BTHE68_62930.
4-Methyl-2-oxopentanoate => 3-Methylbutanoyl-CoA. 4-Methyl-2-oxopentanoate + CoA + NAD+ <=> 3-Methylbutanoyl-CoA + CO2 + NADH + H+ (R01651, EC 1.2.1.25). Catalysed by dihydrolipoyl dehydrogenase: odhL_1.
L-Alanine <=> Pyruvate. L-Alanine + Glyoxylate <=> Pyruvate + Glycine (R00369, EC 2.6.1.44). Catalysed by alanine-glyoxylate transaminase / serine-glyoxylate transaminase / serine-pyruvate transaminase: BTHE68_40390.
2-(2'-Methylthio)ethylmalic acid <=> 3-(2'-Methylthio)ethylmalic acid (R08620, EC 4.2.1.170). Catalysed by 3-isopropylmalate/(R)-2-methylmalate dehydratase large subunit: leuC_1, leuC_2, leuC_3, leuC1, BTHE68_58970.
2-(3'-Methylthio)propylmalic acid <=> 3-(3'-Methylthio)propylmalic acid (R08624, EC 4.2.1.170). Catalysed by 3-isopropylmalate/(R)-2-methylmalate dehydratase large subunit: leuC_1, leuC_2, leuC_3, leuC1, BTHE68_58970.
2-(4'-Methylthio)butylmalic acid <=> 3-(4'-Methylthio)butylmalic acid (R08628, EC 4.2.1.170). Catalysed by 3-isopropylmalate/(R)-2-methylmalate dehydratase large subunit: leuC_1, leuC_2, leuC_3, leuC1, BTHE68_58970.
2-(5'-Methylthio)pentylmalic acid <=> 3-(5'-Methylthio)pentylmalic acid (R08634, EC 4.2.1.170). Catalysed by 3-isopropylmalate/(R)-2-methylmalate dehydratase large subunit: leuC_1, leuC_2, leuC_3, leuC1, BTHE68_58970.
2-(6'-Methylthio)hexylmalic acid <=> 3-(6'-Methylthio)hexylmalic acid (R08641, EC 4.2.1.170). Catalysed by 3-isopropylmalate/(R)-2-methylmalate dehydratase large subunit: leuC_1, leuC_2, leuC_3, leuC1, BTHE68_58970.
2-(7'-Methylthio)heptylmalic acid <=> 3-(7'-Methylthio)heptylmalic acid (R08645, EC 4.2.1.170). Catalysed by 3-isopropylmalate/(R)-2-methylmalate dehydratase large subunit: leuC_1, leuC_2, leuC_3, leuC1, BTHE68_58970.

## Modules complete in this genome
Valine/isoleucine biosynthesis, pyruvate => valine / 2-oxobutanoate => isoleucine (M00019)
Ornithine biosynthesis, glutamate => ornithine (M00028)
Citrate cycle, first carbon oxidation, oxaloacetate => 2-oxoglutarate (M00010)
Citrate cycle, second carbon oxidation, 2-oxoglutarate => oxaloacetate (M00011)
Leucine biosynthesis, 2-oxoisovalerate => 2-oxoisocaproate (M00432)
